GCA_003086375-draft (mjrimon/Sulfolobus-panGEM): L-isoleucine biosynthesis I (from threonine)
Organism: an organism or community that the file does not name
13 reactions and 3 genes.

1. L-serine ammonia-lyase (rxn00165_c0), EC 4.3.1.19, 4.2.1.16
   L-Serine => NH3 + Pyruvate  (cytosol)
   Genes: PVU70632.1

2. L-threonine ammonia-lyase (2-oxobutanoate-forming) (rxn00737_c0), EC 4.3.1.19, 4.2.1.16
   L-Threonine => NH3 + 2-Oxobutyrate  (cytosol)
   Genes: PVU70632.1

3. 2,3-Dihydroxy-3-methylbutanoate:NADP+ oxidoreductase (isomerizing) (rxn02186_c0), EC 1.1.1.86, 1.1.1.89
   H+ + NADPH + ALCTT => NADP + 2,3-Dihydroxy-isovalerate  (cytosol)
   Genes: PVU69673.1

4. 2,3-Dihydroxy-3-methylbutanoate hydro-lyase (rxn00898_c0), EC 4.2.1.9
   2,3-Dihydroxy-isovalerate => H2O + 3-Methyl-2-oxobutanoate  (cytosol)
   Genes: PVU69228.1

5. (R)-2,3-Dihydroxy-3-methylbutanoate:NADP+ oxidoreductase (isomerizing) (rxn03068_c0), EC 1.1.1.86, 1.1.1.89
   NADP + 2,3-Dihydroxy-isovalerate <=> H+ + NADPH + 2-Oxo-3-hydroxyisovalerate  (cytosol)
   Genes: PVU69673.1

6. (S)-2-Acetolactate methylmutase (rxn15511_c0), EC 1.1.1.86, 1.1.1.89
   (2S)-2-hydroxy-2-methyl-3-oxobutanoate <=> 2-Oxo-3-hydroxyisovalerate  (cytosol)
   Genes: PVU69673.1

7. (S)-2-Aceto-2-hydroxybutanoate:NADP+ oxidoreductase (isomerizing) (rxn03436_c0), EC 1.1.1.86, 1.1.1.89
   2-Aceto-2-hydroxybutanoate <=> (R)-3-Hydroxy-3-methyl-2-oxopentanoate  (cytosol)
   Genes: PVU69673.1

8. (R)-2,3-Dihydroxy-3-methylpentanoate:NADP+ oxidoreductase (isomerizing) (rxn03435_c0), EC 1.1.1.86, 1.1.1.89
   NADP + 2,3-Dihydroxy-3-methylvalerate <=> H+ + NADPH + (R)-3-Hydroxy-3-methyl-2-oxopentanoate  (cytosol)
   Genes: PVU69673.1

9. ketol-acid reductoisomerase (2-Acetolactate) (rxn08764_c0), EC 1.1.1.383
   H+ + NADPH + 2-Aceto-2-hydroxybutanoate <=> NADP + 2,3-Dihydroxy-3-methylvalerate  (cytosol)
   Genes: PVU69673.1

10. (R)-2,3-Dihydroxy-3-methylpentanoate hydro-lyase (rxn03437_c0), EC 4.2.1.9
   2,3-Dihydroxy-3-methylvalerate => H2O + 3MOP  (cytosol)
   Genes: PVU69228.1

11. dihydroxy-acid dehydratase (2,3-dihydroxy-3-methylpentanoate) (rxn09889_c0), EC 4.2.1.9
   2,3-Dihydroxy-3-methylvalerate => H2O + (R)-2-Oxo-3-methylpentanoate  (cytosol)
   Genes: PVU69228.1

12. (R)-2,3-Dihydroxy-3-methylbutanoate:NADP+ oxidoreductase (isomerizing) (rxn15466_c0), EC 1.1.1.86, 1.1.1.89
   NADP + (2R)-2,3-dihydroxy-3-methylbutanoate <=> H+ + NADPH + (2S)-2-hydroxy-2-methyl-3-oxobutanoate  (cytosol)
   Genes: PVU69673.1

13. (R)-2,3-Dihydroxy-3-methylbutanoate hydro-lyase (rxn15467_c0), EC 4.2.1.9
   (2R)-2,3-dihydroxy-3-methylbutanoate => H2O + 3-Methyl-2-oxobutanoate  (cytosol)
   Genes: PVU69228.1